One subsystem of AGORA2 Bacillus cereus VD021, a genome-scale metabolic model of Bacillus cereus VD021, version 2.01: 7 reactions and 12 genes.

- 2 S-Adenosyl-L-methionine + dTDP-3-amino-3,4,6-trideoxy-alpha-D-glucose <=> 2 S-Adenosyl-L-homocysteine + dTDP-alpha-D-desosamine + 2 proton in the cytosol. S-adenosyl-L-methionine:dTDP-3-amino-3,4,6-trideoxy-alpha-D-glucopyranose 3-N,N-dimethyltransferase, encoded by WP_002186420.1 or IIC_RS11500.
- S-Adenosyl-L-methionine + dTDP-4-oxo-2,6-dideoxy-L-mannose <=> S-Adenosyl-L-homocysteine + dTDP-3-methyl-4-oxo-2,6-dideoxy-L-glucose + proton in the cytosol. S-adenosyl-L-methionine:dTDP-4-oxo-2,6-dideoxy-L-mannose methyltransferase, encoded by WP_002186420.1 or IIC_RS11500.
- CDP-3,6-dideoxy-D-glucose <=> CDP-3,6-dideoxy-D-mannose in the cytosol. CDP-3,6-dideoxy-D-glucose 2-epimerase, encoded by WP_002034751.1 or IIC_RS19930.
- ADP + D-Glucose 1-phosphate + proton <=> ADP alpha-D-glucoside(2-) + hydrogenphosphate in the cytosol. ADP:glucose-1-phosphate adenylyltransferase, encoded by WP_002011693.1.
- dTTP + D-Glucose 1-phosphate + proton => dTDP-glucose(2-) + Diphosphate in the cytosol. Glucose-1-Phosphate Thymidylyltransferase (EC 2.7.7.24), encoded by IIC_RS11470. MetaNetX MNXR69063.
- dTDP-glucose(2-) => dTDP-4-dehydro-6-deoxy-alpha-D-glucose(2-) + Water in the cytosol. DTDPglucose 4, 6-Dehydratase (EC 4.2.1.46), encoded by IIC_RS29595 or IIC_RS11460 or WP_002030413.1 or IIC_RS23965. MetaNetX MNXR5009.
- ATP + alpha-D-Ribose 5-phosphate <=> ADP + proton + D-Ribose 1,5-bisphosphate in the cytosol. ATP:D-ribose-5-phosphate 1-phosphotransferase, encoded by IIC_RS20595 or WP_002016305.1.

Subsystem: Nucleotide sugar metabolism